MQL6-NADH-OXIDO in an organism or community that the file does not name
Subsystem of ccme_p (ZOROLOLO/Chroococcidiopsis_GEM), a genome-scale metabolic model of an organism or community that the file does not name. It holds 10 reactions and 1 gene.

- H+ + NADH + Menaquinone 7 => NAD + mql7 in the cytosol. quinone reductase (EC 1.6.5.2), encoded by NZ_CP083761_1_4226.
- H+ + NADH + Chinone => NAD + Quinol in the cytosol. NADH:quinone oxidoreductase (EC 1.6.5.2), encoded by NZ_CP083761_1_4226.
- H+ + NADH + 2-Demethylmenaquinone 8 => NAD + 2-Demethylmenaquinol 8 in the cytosol. quinone reductase (EC 1.6.5.2), encoded by NZ_CP083761_1_4226.
- H+ + NADPH + Ubiquinone-8 => NADP + Ubiquinol-8 in the cytosol. quinone reductase (EC 1.6.5.2), encoded by NZ_CP083761_1_4226.
- H+ + NADPH + 2-Demethylmenaquinone 8 => NADP + 2-Demethylmenaquinol 8 in the cytosol. quinone reductase (EC 1.6.5.2), encoded by NZ_CP083761_1_4226.
- H+ + NADPH + Menaquinone6 => NADP + Menaquinol6 in the cytosol. quinone reductase (EC 1.6.5.2), encoded by NZ_CP083761_1_4226.
- H+ + NADPH + 2-demethylmenaquinone-6 => NADP + 2-[(2E,6E,10E,14E,18E)-3,7,11,15,19,23-hexamethyltetracosa-2,6,10,14,18,22-hexaen-1-yl]naphthalene-1,4-diol in the cytosol. quinone reductase (EC 1.6.5.2), encoded by NZ_CP083761_1_4226.
- H+ + NADH + 2-demethylmenaquinone-6 => NAD + 2-[(2E,6E,10E,14E,18E)-3,7,11,15,19,23-hexamethyltetracosa-2,6,10,14,18,22-hexaen-1-yl]naphthalene-1,4-diol in the cytosol. quinone reductase (EC 1.6.5.2), encoded by NZ_CP083761_1_4226.
- H+ + NADH + Menaquinone6 => NAD + Menaquinol6 in the cytosol. quinone reductase (EC 1.6.5.2), encoded by NZ_CP083761_1_4226.
- H+ + NADH + Ubiquinone-8 => NAD + Ubiquinol-8 in the cytosol. quinone reductase (EC 1.6.5.2), encoded by NZ_CP083761_1_4226.